bin30.mdl (vicru93/Community-scale-metabolic-modelling-in-AD), a genome-scale metabolic model of an organism or community that the file does not name: subsystems with one or two reactions
The model file names no subsystems; reactions are grouped by the subsystem or pathway that their identifiers have in BiGG, VMH, KEGG or MetaCyc, so a group may be only a fragment of its pathway.

Amino Acid Metabolism
- H2O + gly-asp-L <=> Glycine + L-Aspartate in the cytosol. aminopeptidase (EC 3.4.13.18), encoded by bin30.fa_assembly.RAST.CDS.239_mRNA and bin30.fa_assembly.RAST.CDS.239.
- H2O + gly-glu-L <=> L-Glutamate + Glycine in the cytosol. methionyl aminopeptidase, encoded by bin30.fa_assembly.RAST.CDS.239_mRNA and bin30.fa_assembly.RAST.CDS.239.

D-arabinose degradation II
- D-Arabinose <=> D-Ribulose in the cytosol. D-arabinose aldose-ketose-isomerase (EC 5.3.1.3), encoded by bin30.fa_assembly.RAST.CDS.663.

Cysteine Metabolism
- H2S2O3 + O-Acetyl-L-serine + trdrd => Acetate + H+ + Sulfite + L-Cysteine + trdox in the cytosol. O3-acetyl-L-serine:thiosulfate 2-amino-2-carboxyethyltransferase (reducing, L-cysteine-forming) (EC 2.5.1.47, 2.5.1.49), encoded by bin30.fa_assembly.RAST.CDS.1215_mRNA and bin30.fa_assembly.RAST.CDS.1215 and bin30.fa_assembly.RAST.CDS.994_mRNA and bin30.fa_assembly.RAST.CDS.994.
- H2O + Adenosine 3-5-bisphosphate => Phosphate + AMP in the cytosol. Adenosine 3',5'-bisphosphate 3'-phosphohydrolase (EC 3.1.3.7), encoded by bin30.fa_assembly.RAST.CDS.1253_mRNA and bin30.fa_assembly.RAST.CDS.1253.

Taurine and hypotaurine metabolism
- ATP + Acetate <=> ADP + Acetylphosphate in the cytosol. ATP:acetate phosphotransferase (EC 2.7.2.1, 2.7.2.15), encoded by bin30.fa_assembly.RAST.CDS.982 and bin30.fa_assembly.RAST.CDS.982_mRNA.
- Phosphate + Acetyl-CoA <=> CoA + Acetylphosphate in the cytosol. acetyl-CoA:phosphate acetyltransferase (EC 2.3.1.8), encoded by bin30.fa_assembly.RAST.CDS.980 and bin30.fa_assembly.RAST.CDS.980_mRNA.

2-deoxy-D-glucose 6-phosphate degradation
- NAD + 2-Deoxy-D-gluconate <=> NADH + H+ + 3-Dehydro-2-deoxy-D-gluconate in the cytosol. 2-deoxy-D-gluconate 3-dehydrogenase (EC 1.1.1.125), encoded by bin30.fa_assembly.RAST.CDS.929.

spermine and spermidine degradation I
- Acetyl-CoA + Spermidine => CoA + H+ + N1-Acetylspermidine in the cytosol. Spermidine acetyltransferase (EC 2.3.1.57), encoded by bin30.fa_assembly.RAST.CDS.1203 and bin30.fa_assembly.RAST.CDS.1203_mRNA.

Transport, Endoplasmic Reticular
- H2O [extracellular space] <=> H2O [cytosol]. H2Ot5, encoded by bin30.fa_assembly.RAST.CDS.543_mRNA and bin30.fa_assembly.RAST.CDS.543.

Inositol phosphate metabolism
- H2O + Inositol 1-phosphate => Phosphate + L-Inositol in the cytosol. 1D-myo-Inositol 1-phosphate phosphohydrolase (EC 3.1.3.25), encoded by bin30.fa_assembly.RAST.CDS.1188_mRNA and bin30.fa_assembly.RAST.CDS.1188.
- H2O + Inositol 4-phosphate => Phosphate + L-Inositol in the cytosol. 1D-myo-Inositol 4-phosphate phosphohydrolase (EC 3.1.3.25), encoded by bin30.fa_assembly.RAST.CDS.1188_mRNA and bin30.fa_assembly.RAST.CDS.1188.

Phenylalanine metabolism
- NAD + CoA + Acetaldehyde <=> NADH + Acetyl-CoA + H+ in the cytosol. acetaldehyde:NAD+ oxidoreductase (CoA-acetylating) (EC 1.2.1.10), encoded by bin30.fa_assembly.RAST.CDS.341 and bin30.fa_assembly.RAST.CDS.341_mRNA.
- 2-Oxoglutarate + L-Phenylalanine <=> L-Glutamate + Phenylpyruvate in the cytosol. L-Phenylalanine:2-oxoglutarate aminotransferase (EC 2.6.1.58, 2.6.1.57, 2.6.1.9, 2.6.1.1, 2.6.1.5), encoded by (bin30.fa_assembly.RAST.CDS.2069 and bin30.fa_assembly.RAST.CDS.2069_mRNA and bin30.fa_assembly.RAST.CDS.13) or bin30.fa_assembly.RAST.CDS.13 or (bin30.fa_assembly.RAST.CDS.589_mRNA and bin30.fa_assembly.RAST.CDS.589).

Selenoamino acid metabolism
- H2O + ATP + Selenomethionine => Phosphate + PPi + H+ + Se-Adenosylselenomethionine in the cytosol. ATP:L-selenomethione S-adenosyltransferase (EC 2.5.1.6), encoded by bin30.fa_assembly.RAST.CDS.163_mRNA and bin30.fa_assembly.RAST.CDS.163.

Cyanoamino acid metabolism
- L-Glutamate + L-3-Cyanoalanine <=> H2O + gamma-Glutamyl-beta-cyanoalanine in the cytosol. (5-Glutamyl)-peptide:amino-acid 5-glutamyltransferase (EC 2.3.2.2), encoded by bin30.fa_assembly.RAST.CDS.2121.

Steroid hormone biosynthesis
- H2O + Estrone 3-sulfate <=> Sulfate + H+ + Estrone in the cytosol. Estrone 3-sulfate sulfohydrolase (EC 3.1.6.1, 3.1.6.2), encoded by bin30.fa_assembly.RAST.CDS.1272 and bin30.fa_assembly.RAST.CDS.1272_mRNA.

L-lysine biosynthesis I
- Pyruvate + L-Aspartate4-semialdehyde => 2 H2O + H+ + Dihydrodipicolinate in the cytosol. L-Aspartate-4-semialdehyde hydro-lyase (adding pyruvate and cyclizing) (EC 4.2.1.52), encoded by bin30.fa_assembly.RAST.CDS.772_mRNA and bin30.fa_assembly.RAST.CDS.772 and bin30.fa_assembly.RAST.CDS.873 and bin30.fa_assembly.RAST.CDS.873_mRNA.

Carbon fixation in photosynthetic organisms
- Sedoheptulose 1,7-bisphosphate <=> Glycerone-phosphate + D-Erythrose4-phosphate in the cytosol. Sedoheptulose 1,7-bisphosphate D-glyceraldehyde-3-phosphate-lyase (EC 4.1.2.-, 4.1.2.13), encoded by bin30.fa_assembly.RAST.CDS.453 and bin30.fa_assembly.RAST.CDS.453_mRNA.
- D-fructose-6-phosphate + Glyceraldehyde3-phosphate <=> D-Xylulose5-phosphate + D-Erythrose4-phosphate in the cytosol. D-Fructose 6-phosphate:D-glyceraldehyde-3-phosphate glycolaldehyde transferase (EC 2.2.1.1), encoded by bin30.fa_assembly.RAST.CDS.359_mRNA and bin30.fa_assembly.RAST.CDS.359.

Purine and Pyrimidine Biosynthesis
- H+ + dATP + GMP <=> GDP + dADP in the cytosol. guanylate kinase (GMP:dATP), encoded by bin30.fa_assembly.RAST.CDS.370_mRNA and bin30.fa_assembly.RAST.CDS.370.

Lipoic acid metabolism
- ATP + Lipoate => PPi + Lipoyl-AMP in the cytosol. ATP:lipoate adenylyltransferase (EC 2.7.7.63), encoded by bin30.fa_assembly.RAST.CDS.1311 and bin30.fa_assembly.RAST.CDS.1311_mRNA and bin30.fa_assembly.RAST.CDS.798_mRNA and bin30.fa_assembly.RAST.CDS.798.
- ATP + (R)-Lipoic acid => PPi + Lipoyl-AMP in the cytosol. ATP:lipoate adenylyltransferase (EC 2.7.7.63), encoded by bin30.fa_assembly.RAST.CDS.1311 and bin30.fa_assembly.RAST.CDS.1311_mRNA and bin30.fa_assembly.RAST.CDS.798_mRNA and bin30.fa_assembly.RAST.CDS.798.

Murein Biosynthesis
- H2O + two linked disacharide pentapeptide and tetrapeptide murein units (uncrosslinked, middle of chain) <=> D-Alanine + two linked disacharide tetrapeptide murein units (uncrosslinked, middle of chain) in the cytosol. murein D,D-carboxypeptidase (murein5p4p) (periplasm) (EC 3.4.16.4), encoded by bin30.fa_assembly.RAST.CDS.642_mRNA and bin30.fa_assembly.RAST.CDS.642.
- H2O + two disacharide linked murein units, pentapeptide crosslinked tetrapeptide (A2pm->D-ala) (middle of chain) <=> D-Alanine + two disacharide linked murein units, tetrapeptide corsslinked tetrapeptide (A2pm->D-ala) (middle of chain) in the cytosol. murein D,D-carboxypeptidase (murein5px4p) (periplasm) (EC 3.4.16.4), encoded by bin30.fa_assembly.RAST.CDS.642_mRNA and bin30.fa_assembly.RAST.CDS.642.

Biotin metabolism
- ATP + BIOT => PPi + Biotinyl-5-AMP in the cytosol. Biotin:CoA ligase (AMP-forming) (EC 6.2.1.11, 6.3.4.11, 6.3.4.10, 6.3.4.9, 6.3.4.15), encoded by bin30.fa_assembly.RAST.CDS.1881.
- Biotinyl-5-AMP + Apo-[carboxylase] <=> AMP + H+ + Holo-[carboxylase] in the cytosol. Biotinyl-5'-AMP:apo-[carboxylase] ligase (AMP-forming) (EC 6.3.4.10, 6.3.4.11, 6.3.4.15, 6.3.4.9), encoded by bin30.fa_assembly.RAST.CDS.1881.

superoxide radicals degradation
- O2 + H2O2 => 2 H+ + 2 O2- in the cytosol. Superoxide:superoxide oxidoreductase (EC 1.15.1.1), encoded by bin30.fa_assembly.RAST.CDS.1549_mRNA and bin30.fa_assembly.RAST.CDS.1549.

Lysine degradation
- L-Lysine <=> L-beta-Lysine in the cytosol. L-Lysine 2,3-aminomutase (EC 5.4.3.2), encoded by bin30.fa_assembly.RAST.CDS.969_mRNA and bin30.fa_assembly.RAST.CDS.969.
- 2-Oxo-6-aminocaproate => H2O + H+ + delta1-Piperideine-2-carboxylate in the cytosol. 6-Amino-2-oxohexanoate cyclation, no gene assigned.

Citric Acid Cycle
- Fumarate + Menaquinol 8 <=> Succinate + Menaquinone 8 in the cytosol. fumarate reductase (EC 1.3.99.1), encoded by bin30.fa_assembly.RAST.CDS.723 and bin30.fa_assembly.RAST.CDS.723_mRNA and bin30.fa_assembly.RAST.CDS.722_mRNA and bin30.fa_assembly.RAST.CDS.722.
- Fumarate + 2-Demethylmenaquinol 8 <=> Succinate + 2-Demethylmenaquinone 8 in the cytosol. fumarate reductase (EC 1.3.99.1), encoded by bin30.fa_assembly.RAST.CDS.723 and bin30.fa_assembly.RAST.CDS.723_mRNA and bin30.fa_assembly.RAST.CDS.722_mRNA and bin30.fa_assembly.RAST.CDS.722.

Respiration
- ATP + Phosphate <=> ADP + PPi in the cytosol. polyphosphate kinase (EC 2.7.4.1), encoded by bin30.fa_assembly.RAST.CDS.1974_mRNA and bin30.fa_assembly.RAST.CDS.1974.

rubber biosynthesis
- Isopentenyldiphosphate + Farnesyldiphosphate => PPi + H+ + trans,trans,cis-Geranylgeranyl diphosphate in the cytosol. Farnesyl diphosphate:Isopentenyl diphosphate farnesyl cistransferase (EC 2.5.1.-), encoded by bin30.fa_assembly.RAST.CDS.1598 and bin30.fa_assembly.RAST.CDS.1598_mRNA.

Tryptophan metabolism
- H2O + L-Tryptophan => NH3 + Pyruvate + indol in the cytosol. L-tryptophan indole-lyase (deaminating; pyruvate-forming) (EC 4.1.99.1), encoded by bin30.fa_assembly.RAST.CDS.1563_mRNA and bin30.fa_assembly.RAST.CDS.144_mRNA and bin30.fa_assembly.RAST.CDS.144 and bin30.fa_assembly.RAST.CDS.1563.
- 2-Amino-3-carboxymuconate semialdehyde => H2O + Quinolinate in the cytosol. rxn02989, no gene assigned.

Butanoate metabolism
- NADH + H+ + Butanal => NAD + n-Butanol in the cytosol. rxn02527 (EC 1.1.1.-), encoded by bin30.fa_assembly.RAST.CDS.1819_mRNA and bin30.fa_assembly.RAST.CDS.1819.
- ATP + CoA + Acetoacetate => PPi + AMP + H+ + Acetoacetyl-CoA in the cytosol. Acetoacetate:CoA ligase (AMP-forming) (EC 6.2.1.16), encoded by bin30.fa_assembly.RAST.CDS.1222_mRNA and bin30.fa_assembly.RAST.CDS.915 and bin30.fa_assembly.RAST.CDS.670 and bin30.fa_assembly.RAST.CDS.915_mRNA and bin30.fa_assembly.RAST.CDS.1222 and bin30.fa_assembly.RAST.CDS.2119_mRNA and bin30.fa_assembly.RAST.CDS.670_mRNA and bin30.fa_assembly.RAST.CDS.2119 and bin30.fa_assembly.RAST.CDS.434_mRNA and bin30.fa_assembly.RAST.CDS.434.

heterolactic fermentation
- NAD + 6-Phospho-D-gluconate => NADH + CO2 + D-Ribulose5-phosphate in the cytosol. rxn11040 (EC 1.1.1.44, 1.1.1.343), encoded by bin30.fa_assembly.RAST.CDS.60_mRNA and bin30.fa_assembly.RAST.CDS.60.

Tyrosine metabolism
- H+ + Fumarate + Acetoacetate <=> H2O + Fumarylacetoacetate in the cytosol. 4-fumarylacetoacetate fumarylhydrolase (EC 3.7.1.2), encoded by bin30.fa_assembly.RAST.CDS.34 and bin30.fa_assembly.RAST.CDS.34_mRNA.

D-Alanine metabolism
- L-Alanine <=> D-Alanine in the cytosol. alanine racemase (EC 5.1.1.1), encoded by bin30.fa_assembly.RAST.CDS.619.
- ATP + 2 D-Alanine => ADP + Phosphate + H+ + Ala-Ala in the cytosol. D-AlanineD-Alanine ligase (ADP-forming) (EC 6.3.2.4), encoded by bin30.fa_assembly.RAST.CDS.1537 and bin30.fa_assembly.RAST.CDS.1537_mRNA.

Methionine Metabolism
- H2O + L-Methionine + trdox <=> trdrd + L-Methionine (R)-S-oxide in the cytosol. L-methionine:thioredoxin-disulfide S-oxidoreductase [L-methionine (R)-S-oxide-forming] (EC 1.8.4.14), encoded by bin30.fa_assembly.RAST.CDS.1479 and bin30.fa_assembly.RAST.CDS.1479_mRNA.

aerobic respiration I (cytochrome c)
- NADH + H+ + Ubiquinone-8 => NAD + Ubiquinol-8 in the cytosol. dihydronicotinamide adenine dinucleotide-coenzyme Q reductase (EC 1.6.5.2, 1.6.5.3, 1.6.5.9), encoded by bin30.fa_assembly.RAST.CDS.230_mRNA and bin30.fa_assembly.RAST.CDS.230.
- Succinate + Ubiquinone-8 => Fumarate + Ubiquinol-8 in the cytosol. fumarate reductase complex (i.e. FRD, involved in anaerobic respiration, repressed in aerobic respiration) (EC 1.3.99.1, 1.3.5.1), encoded by bin30.fa_assembly.RAST.CDS.723 and bin30.fa_assembly.RAST.CDS.722 and bin30.fa_assembly.RAST.CDS.722_mRNA and bin30.fa_assembly.RAST.CDS.723_mRNA and bin30.fa_assembly.RAST.CDS.724 and bin30.fa_assembly.RAST.CDS.724_mRNA.

acetoin degradation
- NAD + CoA + ACTN <=> NADH + Acetyl-CoA + H+ + Acetaldehyde in the cytosol. acetyl-CoA:acetoin O-acetyltransferase (EC 2.3.1.190), encoded by bin30.fa_assembly.RAST.CDS.563.

Sulfur metabolism
- 3-phosphoadenylylsulfate + trdrd => Adenosine 3-5-bisphosphate + H+ + Sulfite + trdox in the cytosol. adenosine 3',5'-bisphosphate,sulfite:oxidized-thioredoxin oxidoreductase (3'-phosphoadenosine-5'-phosphosulfate -forming) (EC 1.8.4.8), encoded by bin30.fa_assembly.RAST.CDS.1348 and bin30.fa_assembly.RAST.CDS.28 and bin30.fa_assembly.RAST.CDS.386 and bin30.fa_assembly.RAST.CDS.2134.

hydrogen oxidation III (anaerobic, NADP)
- NADP + H2 => NADPH + H+ in the cytosol. hydrogen:NADP+ oxidoreductase (EC 1.12.1.3), encoded by bin30.fa_assembly.RAST.CDS.878 and bin30.fa_assembly.RAST.CDS.880.

beta-Alanine metabolism
- L-Aspartate + H+ => CO2 + beta-Alanine in the cytosol. L-aspartate 1-carboxy-lyase (beta-alanine-forming) (EC 4.1.1.15, 4.1.1.11), encoded by bin30.fa_assembly.RAST.CDS.198_mRNA and bin30.fa_assembly.RAST.CDS.198.
- ATP + beta-Alanine + Pantoate => PPi + AMP + 2 H+ + PAN in the cytosol. (R)-Pantoate:beta-alanine ligase (AMP-forming) (EC 6.3.2.1), encoded by bin30.fa_assembly.RAST.CDS.197_mRNA and bin30.fa_assembly.RAST.CDS.197.

long-chain fatty acid activation
- ATP + CoA + ocdca => PPi + AMP + H+ + strcoa in the cytosol. acyl-coenzyme A ligase (EC 6.2.1.3), encoded by bin30.fa_assembly.RAST.CDS.1222_mRNA and bin30.fa_assembly.RAST.CDS.915 and bin30.fa_assembly.RAST.CDS.670 and bin30.fa_assembly.RAST.CDS.915_mRNA and bin30.fa_assembly.RAST.CDS.1222 and bin30.fa_assembly.RAST.CDS.2119_mRNA and bin30.fa_assembly.RAST.CDS.670_mRNA and bin30.fa_assembly.RAST.CDS.2119 and bin30.fa_assembly.RAST.CDS.434_mRNA and bin30.fa_assembly.RAST.CDS.434.
- ATP + CoA + Myristic acid => PPi + AMP + H+ + Myristoyl-CoA in the cytosol. acyl-coenzyme A ligase (EC 6.2.1.3), encoded by bin30.fa_assembly.RAST.CDS.1222_mRNA and bin30.fa_assembly.RAST.CDS.915 and bin30.fa_assembly.RAST.CDS.670 and bin30.fa_assembly.RAST.CDS.915_mRNA and bin30.fa_assembly.RAST.CDS.1222 and bin30.fa_assembly.RAST.CDS.2119_mRNA and bin30.fa_assembly.RAST.CDS.670_mRNA and bin30.fa_assembly.RAST.CDS.2119 and bin30.fa_assembly.RAST.CDS.434_mRNA and bin30.fa_assembly.RAST.CDS.434.

TCA cycle
- NAD + Dihydrolipoamide <=> NADH + H+ + Lipoamide in the cytosol. Dihydrolipoamide:NAD+ oxidoreductase (EC 1.8.1.4), encoded by (bin30.fa_assembly.RAST.CDS.562 and bin30.fa_assembly.RAST.CDS.562_mRNA) or bin30.fa_assembly.RAST.CDS.1310.

Carbon fixation pathways in prokaryotes
- FAD + Succinate + H+ => Fumarate + FADH2 in the cytosol. Succinate:(acceptor) oxidoreductase (EC 1.3.99.1), encoded by bin30.fa_assembly.RAST.CDS.723 and bin30.fa_assembly.RAST.CDS.723_mRNA and bin30.fa_assembly.RAST.CDS.722_mRNA and bin30.fa_assembly.RAST.CDS.722.

Glycerolipid metabolism
- NAD + Glycerol <=> NADH + H+ + D-Glyceraldehyde in the cytosol. Glycerol:NAD+ oxidoreductase (EC 1.1.1.-, 1.1.1.21, 1.1.1.72, 1.1.1.1), encoded by bin30.fa_assembly.RAST.CDS.341 and bin30.fa_assembly.RAST.CDS.341_mRNA.

Caprolactam degradation
- H2O + 2-Oxepanone <=> H+ + 6-Hydroxyhexanoate in the cytosol. epsilon-Caprolactone lactonohydrolase (EC 3.1.1.-, 3.1.1.17), encoded by bin30.fa_assembly.RAST.CDS.1559_mRNA and bin30.fa_assembly.RAST.CDS.1559.

trehalose biosynthesis I
- UDP-glucose + D-glucose-6-phosphate <=> UDP + Trehalose 6-phosphate in the cytosol. UDPglucose:D-glucose-6-phosphate 1-alpha-D-glucosyltransferase (EC 2.4.1.15), encoded by bin30.fa_assembly.RAST.CDS.693.

Nucleotide Metabolism
- AMP + Triphosphate <=> ADP + PPi in the cytosol. adenylate kinase (Inorganic triphosphate), encoded by bin30.fa_assembly.RAST.CDS.1552 and bin30.fa_assembly.RAST.CDS.1552_mRNA.

Aminobenzoate degradation
- H2O + 4-Nitrophenyl phosphate => Phosphate + PNP in the cytosol. 4-Nitrophenyl phosphate phosphohydrolase (EC 3.1.3.1, 3.1.3.41, 3.1.3.2), encoded by bin30.fa_assembly.RAST.CDS.829_mRNA and bin30.fa_assembly.RAST.CDS.829 and bin30.fa_assembly.RAST.CDS.2209_mRNA and bin30.fa_assembly.RAST.CDS.2209 and bin30.fa_assembly.RAST.CDS.867.

9-decynoate biosynthesis
- ATP + Decanoate + ACP => PPi + AMP + H+ + Decanoyl-ACP in the cytosol. acyl-[acyl-carrier-protein] synthetase  (n-C10:0) (EC 6.2.1.20), encoded by bin30.fa_assembly.RAST.CDS.835_mRNA and bin30.fa_assembly.RAST.CDS.835.

Cofactor and Prosthetic Group Metabolism
- H2O2 + trdrd => 2 H2O + trdox in the cytosol. hydrogen peroxide reductase (thioredoxin) (EC 1.11.1.-), encoded by bin30.fa_assembly.RAST.CDS.990_mRNA and bin30.fa_assembly.RAST.CDS.990.

sedoheptulose bisphosphate bypass
- ATP + Sedoheptulose7-phosphate => ADP + H+ + Sedoheptulose 1,7-bisphosphate in the cytosol. ATP:Sedoheptulose 7-phosphate 1-phosphotransferase (EC 2.7.1.11), encoded by bin30.fa_assembly.RAST.CDS.2111 and bin30.fa_assembly.RAST.CDS.832_mRNA and bin30.fa_assembly.RAST.CDS.2111_mRNA and bin30.fa_assembly.RAST.CDS.832.

pentose phosphate pathway (oxidative branch) I
- NADP + D-glucose-6-phosphate => NADPH + H+ + 6-phospho-D-glucono-1-5-lactone in the cytosol. D-glucose-6-phosphate:NADP+ 1-oxidoreductase (EC 1.1.1.49, 1.1.1.363), encoded by bin30.fa_assembly.RAST.CDS.986_mRNA and bin30.fa_assembly.RAST.CDS.376 and bin30.fa_assembly.RAST.CDS.376_mRNA and bin30.fa_assembly.RAST.CDS.986.

Fatty acid activation
- ATP + CoA + octadecenoate => PPi + AMP + Octadecenoyl-CoA in the cytosol. fatty-acid--CoA ligase (octadecenoate), encoded by bin30.fa_assembly.RAST.CDS.1222_mRNA and bin30.fa_assembly.RAST.CDS.915 and bin30.fa_assembly.RAST.CDS.670 and bin30.fa_assembly.RAST.CDS.915_mRNA and bin30.fa_assembly.RAST.CDS.1222 and bin30.fa_assembly.RAST.CDS.2119_mRNA and bin30.fa_assembly.RAST.CDS.670_mRNA and bin30.fa_assembly.RAST.CDS.2119 and bin30.fa_assembly.RAST.CDS.434_mRNA and bin30.fa_assembly.RAST.CDS.434.

Nucleotide Salvage Pathway
- H2O + TTP => PPi + 2 H+ + dTMP in the cytosol. Nucleoside triphosphate pyrophosphorylase (dttp) (EC 3.6.1.-), encoded by bin30.fa_assembly.RAST.CDS.395 and bin30.fa_assembly.RAST.CDS.395_mRNA.
- H2O + ATP + H+ => NH3 + ITP in the cytosol. ATP aminohydrolase (EC 3.5.4.18), no gene assigned.

Sphingolipid metabolism
- L-Serine + H+ + Palmitoyl-CoA => CoA + CO2 + 3-Dehydrosphinganine in the cytosol. Palmitoyl-CoA:L-serine C-palmitoyltransferase (decarboxylating) (EC 2.3.1.50), encoded by bin30.fa_assembly.RAST.CDS.1042_mRNA and bin30.fa_assembly.RAST.CDS.1042.

pyruvate fermentation to acetate and lactate I
- NAD + CoA + Pyruvate <=> NADH + CO2 + Acetyl-CoA in the cytosol. pyruvate:NAD+ 2-oxidoreductase (CoA-acetylating) (EC 1.2.1.-, 1.2.4.1, 2.3.1.12, 1.8.1.4), encoded by bin30.fa_assembly.RAST.CDS.1309_mRNA and bin30.fa_assembly.RAST.CDS.2075_mRNA and bin30.fa_assembly.RAST.CDS.1308 and bin30.fa_assembly.RAST.CDS.1309 and bin30.fa_assembly.RAST.CDS.1307 and bin30.fa_assembly.RAST.CDS.1308_mRNA and bin30.fa_assembly.RAST.CDS.562 and bin30.fa_assembly.RAST.CDS.2075 and bin30.fa_assembly.RAST.CDS.1310 and bin30.fa_assembly.RAST.CDS.1307_mRNA and bin30.fa_assembly.RAST.CDS.562_mRNA.

superpathway of branched chain amino acid biosynthesis
- NADP + (2R)-2,3-dihydroxy-3-methylbutanoate <=> NADPH + H+ + (2S)-2-hydroxy-2-methyl-3-oxobutanoate in the cytosol. (R)-2,3-Dihydroxy-3-methylbutanoate:NADP+ oxidoreductase (isomerizing) (EC 1.1.1.86), encoded by bin30.fa_assembly.RAST.CDS.1658_mRNA and bin30.fa_assembly.RAST.CDS.1658.

ATP biosynthesis
- ADP [cytosol] + Phosphate [cytosol] + 4 H+ [extracellular space] <=> H2O [cytosol] + ATP [cytosol] + 3 H+ [cytosol]. F(1)-ATPase (EC 3.6.3.14, 7.1.2.2), encoded by bin30.fa_assembly.RAST.CDS.1393_mRNA and bin30.fa_assembly.RAST.CDS.1399_mRNA and bin30.fa_assembly.RAST.CDS.1399 and bin30.fa_assembly.RAST.CDS.1395 and bin30.fa_assembly.RAST.CDS.1395_mRNA and bin30.fa_assembly.RAST.CDS.1396 and bin30.fa_assembly.RAST.CDS.1392_mRNA and bin30.fa_assembly.RAST.CDS.1396_mRNA and bin30.fa_assembly.RAST.CDS.1398_mRNA and bin30.fa_assembly.RAST.CDS.1392 and bin30.fa_assembly.RAST.CDS.1398 and bin30.fa_assembly.RAST.CDS.1393.

superpathway of fucose and rhamnose degradation
- alpha-L-Rhamnose <=> beta-L-Rhamnose in the cytosol. RXN0-5306 (EC 5.1.3.-, 5.1.3.32), encoded by bin30.fa_assembly.RAST.CDS.1742 and bin30.fa_assembly.RAST.CDS.1742_mRNA.
- 6-deoxy-alpha-L-galactopyranose <=> 6-deoxy-beta-L-galactopyranose in the cytosol. RXN0-5298 (EC 5.1.3.-, 5.1.3.29), encoded by bin30.fa_assembly.RAST.CDS.662 and bin30.fa_assembly.RAST.CDS.662_mRNA.

ARG transport
- L-Arginine [extracellular space] + Ornithine [cytosol] <=> L-Arginine [cytosol] + Ornithine [extracellular space]. arginine/ornithine antiporter (periplasm), encoded by bin30.fa_assembly.RAST.CDS.1585 and bin30.fa_assembly.RAST.CDS.1585_mRNA.

methylerythritol phosphate pathway I
- H2O + 1-Hydroxy-2-methyl-2-butenyl 4-diphosphate + Oxidized-flavodoxins <=> 2 H+ + 2-C-methyl-D-erythritol2-4-cyclodiphosphate + Reduced-flavodoxins in the cytosol. [c0] (EC 1.17.7.3), encoded by bin30.fa_assembly.RAST.CDS.546_mRNA and bin30.fa_assembly.RAST.CDS.546.

lipoate biosynthesis and incorporation III (Bacillus)
- Octanoyl-ACP + Gcv-H <=> H+ + ACP + N(6)-octanoyl-L-lysine residue in the cytosol. octanoyl:GcvH transferase (EC 2.3.1.181), encoded by bin30.fa_assembly.RAST.CDS.6_mRNA and bin30.fa_assembly.RAST.CDS.6.

thioredoxin pathway
- NADP + Red-Thioredoxin <=> NADPH + H+ + Ox-Thioredoxin in the cytosol. NADPH-thioredoxin reductase (EC 1.8.1.9), encoded by bin30.fa_assembly.RAST.CDS.757_mRNA and bin30.fa_assembly.RAST.CDS.757.

glycogen degradation I
- Phosphate + Maltotetraose <=> Glucose-1-phosphate + Amylotriose in the cytosol. maltodextrin phosphorylase (EC 2.4.1.1), encoded by bin30.fa_assembly.RAST.CDS.997_mRNA and bin30.fa_assembly.RAST.CDS.997.

thiazole component of thiamine diphosphate biosynthesis I
- L-Cysteine + Sulfur-Carrier-Proteins-ThiI => L-Alanine + C15812 in the cytosol. cysteine:[ThiI sulfur-carrier protein]-L-cysteine sulfurtransferase desulfurase, encoded by bin30.fa_assembly.RAST.CDS.1002.

aminopropanol phosphate biosynthesis II
- H+ + L-2-Amino-acetoacetate => CO2 + Aminoacetone in the cytosol. L-2-amino-3-oxobutanoate decarboxylation (spontaneous), no gene assigned.

L-lysine degradation VII
- H2O2 + 2-Oxo-6-aminocaproate => H2O + CO2 + 5-Aminopentanoate in the cytosol. RXN-8243, no gene assigned.

Transport, Nuclear
- CoA [extracellular space] => CoA [cytosol]. CoA transporter, no gene assigned.

superpathway of (Kdo)2-lipid A biosynthesis
- D-Ribulose5-phosphate => D-Arabinose5-phosphate in the cytosol. D-arabinose-5-phosphate aldose-ketose-isomerase (EC 5.3.1.13), no gene assigned.

Teichoic acid biosynthesis
- all-trans-Hexaprenyl diphosphate + Isopentenyldiphosphate => PPi + H+ + all-trans-Heptaprenyl diphosphate in the cytosol. trans-hexaprenyltranstransferase (EC 2.5.1.30, 2.5.1.-), no gene assigned.

superpathway of phospholipid biosynthesis I (bacteria)
- Glycerol-3-phosphate + strcoa => CoA + 1-octadecanoyl-sn-glycerol 3-phosphate in the cytosol. acyl-CoA:sn-glycerol-3-phosphate 1-O-acyltransferase (EC 2.3.1.15), no gene assigned.

ophiobolin F biosynthesis
- Isopentenyldiphosphate + Geranylgeranyl diphosphate => pendp + PPi + H+ in the cytosol. geranylgeranyl-diphosphate:isopentenyl-diphosphate transtransferase (EC 2.5.1.81), no gene assigned.

Quinone Biosynthesis
- Isopentenyldiphosphate + pendp => PPi + H+ + all-trans-Hexaprenyl diphosphate in the cytosol. PPTT (EC 2.5.1.33, 2.5.1.-), no gene assigned.